Cysteine and methionine metabolism in Erwinia amylovora CFBP1430
Subsystem of Erwinia_amylovora_CFBP1430_SEED_model (roschlec/phdproject), a genome-scale metabolic model of Erwinia amylovora CFBP1430. It holds 23 reactions and 46 genes.
The model file names no subsystems; reactions are grouped by the subsystem or pathway that their identifiers have in BiGG, VMH, KEGG or MetaCyc, so a group may be only a fragment of its pathway.

1. acetyl CoA L serine O acetyltransferase, EC 2.3.1.30
   Acetyl-CoA + L-Serine → CoA + O-Acetyl-L-serine  (cytosol_0)
   Genes: fig|665029.12.peg.3856 or fig|665029.12.peg.102

2. O3 acetyl L serine hydrogen sulfide 2 amino 2 carboxyethyltransferase, EC 2.5.1.47, 2.5.1.65
   H2S + O-Acetyl-L-serine → Acetate + L-Cysteine  (cytosol_0)
   Genes: fig|665029.12.peg.6233 or fig|665029.12.peg.2479 or fig|665029.12.peg.6226 or fig|665029.12.peg.2472

3. O-Acetyl-L-homoserine succinate-lyase (adding cysteine), EC 2.5.1.48
   L-Cysteine + O-Acetyl-L-homoserine ⇌ Acetate + H+ + Cystathionine  (cytosol_0)
   Genes: fig|665029.12.peg.3894 or fig|665029.12.peg.2789 or fig|665029.12.peg.140 or fig|665029.12.peg.6543

4. L Cysteine hydrogen sulfide lyase deaminating pyruvate forming, EC 4.1.99.1, 4.4.1.1, 4.4.1.28
   H2O + L-Cysteine → NH3 + Pyruvate + H+ + H2S  (cytosol_0)
   Genes: fig|665029.12.peg.4223 or fig|665029.12.peg.469

5. 3-Mercaptopyruvate:cyanide sulfurtransferase, EC 2.8.1.2
   Sulfite + Mercaptopyruvate ⇌ Pyruvate + H2S2O3  (cytosol_0)
   Genes: fig|665029.12.peg.4950 or fig|665029.12.peg.1196

6. 3-sulfolactate bisulfite-lyase, EC 4.4.1.24
   3-Sulfolactate ⇌ Pyruvate + Sulfite  (cytosol_0)
   Genes: fig|665029.12.peg.5431 or fig|665029.12.peg.1677

7. 5 Methyltetrahydropteroyltri L glutamate L homocysteine S methyltransferase, EC 2.1.1.14
   Homocysteine + 5-Methyltetrahydropteroyltri-L-glutamate ⇌ L-Methionine + Tetrahydropteroyltri-L-glutamate  (cytosol_0)
   Genes: fig|665029.12.peg.208 or fig|665029.12.peg.3962

8. ATP L methionine S adenosyltransferase, EC 2.5.1.6
   H2O + ATP + L-Methionine → Phosphate + PPi + S-Adenosyl-L-methionine + H+  (cytosol_0)
   Genes: fig|665029.12.peg.608 or fig|665029.12.peg.4362

9. S-Adenosyl-L-methionine:L-homocysteine S-methyltransferase, EC 2.1.1.10
   S-Adenosyl-L-methionine + Homocysteine → S-Adenosyl-homocysteine + L-Methionine + H+  (cytosol_0)
   Genes: fig|665029.12.peg.1063 or fig|665029.12.peg.4817

10. S-Adenosyl-L-homocysteine homocysteinylribohydrolase, EC 3.2.2.9
   H2O + S-Adenosyl-homocysteine ⇌ Adenine + S-Ribosylhomocysteine  (cytosol_0)
   Genes: (fig|665029.12.peg.6509 or fig|665029.12.peg.2755) and (fig|665029.12.peg.6509 or fig|665029.12.peg.2755)

11. Methylthioadenosine methylthioribohydrolase, EC 3.2.2.16, 3.2.2.9
   H2O + 5-Methylthioadenosine ⇌ Adenine + 5-Methylthio-D-ribose  (cytosol_0)
   Genes: (fig|665029.12.peg.2755 or fig|665029.12.peg.6509) and (fig|665029.12.peg.2755 or fig|665029.12.peg.6509)

12. ATP:S5-methyl-5-thio-D-ribose 1-phosphotransferase, EC 2.7.1.100
   ATP + 5-Methylthio-D-ribose ⇌ ADP + H+ + methylthioribose-1-phosphate  (cytosol_0)
   Genes: fig|665029.12.peg.872 or fig|665029.12.peg.4626

13. 5-Methylthio-5-deoxy-D-ribose-1-phosphate ketol-isomerase, EC 5.3.1.23
   methylthioribose-1-phosphate ⇌ methylthioribulose-1-phosphate  (cytosol_0)
   Genes: fig|665029.12.peg.4625 or fig|665029.12.peg.871

14. S-Methyl-5-thio-D-ribulose-1-phosphate hydro-lyase, EC 4.2.1.109
   methylthioribulose-1-phosphate → H2O + 2,3-diketo5-methylthio-1-phosphopentane  (cytosol_0)
   Genes: fig|665029.12.peg.868 or fig|665029.12.peg.4622

15. 2 3 diketo 5 methylthiopentyl 1 phosphate keto enol isomerase, EC 3.1.3.77, 5.3.2.5
   2,3-diketo5-methylthio-1-phosphopentane ⇌ 2-Hydroxy-3-keto-5-methylthiopentenyl-1-phosphate  (cytosol_0)
   Genes: fig|665029.12.peg.4623 or fig|665029.12.peg.869

16. 2 hydroxy 5 methylthio 3 oxopent 1 enyl phosphate phosphohydrolase, EC 3.1.3.77, 3.1.3.87
   H2O + 2-Hydroxy-3-keto-5-methylthiopentenyl-1-phosphate → Phosphate + 1,2-dihydroxy-3-keto-5-methylthiopentene  (cytosol_0)
   Genes: fig|665029.12.peg.4623 or fig|665029.12.peg.869

17. 1 2 dihydroxy 5 methylthiopent 1 en 3 one oxygen oxidoreductase formate forming, EC 1.13.11.54
   O2 + 1,2-dihydroxy-3-keto-5-methylthiopentene → Formate + 2 H+ + 4-methylthio 2-oxobutyrate  (cytosol_0)
   Genes: fig|665029.12.peg.4624 or fig|665029.12.peg.870

18. L-methionine:oxidized-thioredoxin S-oxidoreductase, EC 1.8.4.13, 1.8.4.14
   H2O + L-Methionine + trdox ⇌ L-Methionine S-oxide + trdrd  (cytosol_0)
   Genes: fig|665029.12.peg.3751 or fig|665029.12.peg.3713

19. L methionine methanethiol lyase deaminating2 oxobutanoate forming, EC 4.4.1.11
   H2O + L-Methionine ⇌ NH3 + 2-Oxobutyrate + MTTL  (cytosol_0)
   Genes: fig|665029.12.peg.5864 or fig|665029.12.peg.2110

20. S adenosyl L methionine carboxy lyase 5 deoxy 5 adenosyl3 aminopropylmethylsulfonium forming, EC 4.1.1.50
   S-Adenosyl-L-methionine + H+ → CO2 + S-Adenosylmethioninamine  (cytosol_0)
   Genes: fig|665029.12.peg.2797 or fig|665029.12.peg.6551

21. S-Adenosylmethioninamine:putrescine 3-aminopropyltransferase, EC 2.5.1.16
   Putrescine + S-Adenosylmethioninamine → H+ + 5-Methylthioadenosine + Spermidine  (cytosol_0)
   Genes: fig|665029.12.peg.6550 or fig|665029.12.peg.5768 or fig|665029.12.peg.2014 or fig|665029.12.peg.2796

22. Succinyl-CoA:L-homoserine O-succinyltransferase, EC 2.3.1.46
   Succinyl-CoA + L-Homoserine → CoA + O-Succinyl-L-homoserine  (cytosol_0)
   Genes: fig|665029.12.peg.7077 or fig|665029.12.peg.3323

23. O Succinyl L homoserine succinate lyase deaminating 2 oxobutanoate forming, EC 2.5.1.48, 4.3.1.-
   H2O + O-Succinyl-L-homoserine → NH3 + Succinate + H+ + 2-Oxobutyrate  (cytosol_0)
   Genes: fig|665029.12.peg.2789 or fig|665029.12.peg.3894 or fig|665029.12.peg.140 or fig|665029.12.peg.6543

Genes: fig|665029.12.peg.3856, fig|665029.12.peg.102, fig|665029.12.peg.2755, fig|665029.12.peg.6509, fig|665029.12.peg.1063, fig|665029.12.peg.4817, fig|665029.12.peg.6233, fig|665029.12.peg.2479, fig|665029.12.peg.6226, fig|665029.12.peg.2472, fig|665029.12.peg.868, fig|665029.12.peg.4622, fig|665029.12.peg.4625, fig|665029.12.peg.871, fig|665029.12.peg.208, fig|665029.12.peg.3962, fig|665029.12.peg.4223, fig|665029.12.peg.469, fig|665029.12.peg.608, fig|665029.12.peg.4362, fig|665029.12.peg.2789, fig|665029.12.peg.3894, fig|665029.12.peg.140, fig|665029.12.peg.6543, fig|665029.12.peg.4950, fig|665029.12.peg.1196, fig|665029.12.peg.872, fig|665029.12.peg.4626, fig|665029.12.peg.3751, fig|665029.12.peg.3713, fig|665029.12.peg.5431, fig|665029.12.peg.1677, fig|665029.12.peg.5864, fig|665029.12.peg.2110, fig|665029.12.peg.4624, fig|665029.12.peg.870, fig|665029.12.peg.6550, fig|665029.12.peg.5768, fig|665029.12.peg.2014, fig|665029.12.peg.2796, fig|665029.12.peg.4623, fig|665029.12.peg.869, fig|665029.12.peg.7077, fig|665029.12.peg.3323, fig|665029.12.peg.2797, fig|665029.12.peg.6551